Microbial metabolism in diverse environments - Staphylococcus xylosus HKUOPL8 (part 1 of 2)
KEGG pathway sxy01120
Organism: Staphylococcus xylosus HKUOPL8 (Prokaryotes > Bacteria > Bacilli > Staphylococcus)
Projected from a reference pathway through KEGG orthologs, so not all of it need apply to this organism.
Class: Pathway map

Pentose phosphate pathway, oxidative phase, glucose-6P => ribulose-5P (module M00006, complete in this genome)
1) beta-D-Glucose 6-phosphate <=> D-Glucono-1,5-lactone 6-phosphate. beta-D-Glucose 6-phosphate + NADP+ <=> D-Glucono-1,5-lactone 6-phosphate + NADPH + H+ (R02736, EC 1.1.1.363, 1.1.1.49). Catalysed by glucose-6-phosphate 1-dehydrogenase: BE24_04860. Alternatively: beta-D-Glucose 6-phosphate + NAD+ <=> D-Glucono-1,5-lactone 6-phosphate + NADH + H+ (R10907, EC 1.1.1.363). Catalysed by glucose-6-phosphate 1-dehydrogenase: BE24_04860.
2) D-Glucono-1,5-lactone 6-phosphate <=> 6-Phospho-D-gluconate. D-Glucono-1,5-lactone 6-phosphate + H2O <=> 6-Phospho-D-gluconate (R02035, EC 3.1.1.31). Catalysed by 6-phosphogluconolactonase: BE24_07520.
3) 6-Phospho-D-gluconate <=> D-Ribulose 5-phosphate. 6-Phospho-D-gluconate + NADP+ <=> D-Ribulose 5-phosphate + CO2 + NADPH + H+ (R01528, EC 1.1.1.44). Catalysed by 6-phosphogluconate dehydrogenase: BE24_04880. Alternatively: 6-Phospho-D-gluconate + NAD+ <=> D-Ribulose 5-phosphate + CO2 + NADH + H+ (R10221, EC 1.1.1.343). Catalysed by 6-phosphogluconate dehydrogenase: BE24_04880.

Formaldehyde assimilation, ribulose monophosphate pathway (module M00345, complete in this genome)
1) D-Ribulose 5-phosphate + Formaldehyde <=> D-arabino-Hex-3-ulose 6-phosphate (R05338, EC 4.1.2.43). Catalysed by 3-hexulose-6-phosphate synthase: BE24_00590.
2) D-arabino-Hex-3-ulose 6-phosphate <=> D-Fructose 6-phosphate (R05339, EC 5.3.1.27). Catalysed by 6-phospho-3-hexuloisomerase: BE24_00595.
3) D-Fructose 6-phosphate <=> D-Fructose 1,6-bisphosphate. ATP + D-Fructose 6-phosphate <=> ADP + D-Fructose 1,6-bisphosphate (R00756, EC 2.7.1.11). Catalysed by 6-phosphofructokinase 1: BE24_06130.
4) D-Fructose 1,6-bisphosphate <=> D-Glyceraldehyde 3-phosphate. D-Fructose 1,6-bisphosphate <=> Glycerone phosphate + D-Glyceraldehyde 3-phosphate (R01068, EC 4.1.2.13). Catalysed by fructose-bisphosphate aldolase, class I: BE24_10980; fructose-bisphosphate aldolase, class II: BE24_08095.

Assimilatory sulfate reduction, sulfate => H2S (module M00176, complete in this genome)
1) Sulfate <=> Adenylyl sulfate. ATP + Sulfate <=> Diphosphate + Adenylyl sulfate (R00529, EC 2.7.7.4). Catalysed by sulfate adenylyltransferase: sat (BE24_12795).
2) Adenylyl sulfate <=> 3'-Phosphoadenylyl sulfate. ATP + Adenylyl sulfate <=> ADP + 3'-Phosphoadenylyl sulfate (R00509, EC 2.7.1.25). Catalysed by adenylylsulfate kinase: BE24_12800.
3) 3'-Phosphoadenylyl sulfate <=> Sulfite. Thioredoxin + 3'-Phosphoadenylyl sulfate <=> Thioredoxin disulfide + Sulfite + Adenosine 3',5'-bisphosphate (R02021, EC 1.8.4.8). Catalysed by phosphoadenosine phosphosulfate reductase: BE24_12760.
4) Sulfite <=> Hydrogen sulfide. Hydrogen sulfide + 3 NADP+ + 3 H2O <=> Sulfite + 3 NADPH + 3 H+ (R00858, EC 1.8.1.2). Catalysed by sulfite reductase (NADPH) flavoprotein alpha-component: BE24_12725, BE24_12765; sulfite reductase (NADPH) hemoprotein beta-component: BE24_12770.

Phosphate acetyltransferase-acetate kinase pathway, acetyl-CoA => acetate (module M00579, complete in this genome)
1) Acetyl-CoA <=> Acetyl phosphate. Acetyl-CoA + Orthophosphate <=> CoA + Acetyl phosphate (R00230, EC 2.3.1.8). Catalysed by phosphate acetyltransferase: eutD (BE24_00730).
2) Acetyl phosphate <=> Acetate. ATP + Acetate <=> ADP + Acetyl phosphate (R00315, EC 2.7.2.1). Catalysed by acetate kinase: BE24_06200.

Pentose phosphate pathway (Pentose phosphate cycle) (module M00004, partly present)
1) beta-D-Glucose 6-phosphate <=> D-Glucono-1,5-lactone 6-phosphate. Reaction R02736 (BE24_04860), as in step 1 of module M00006. Alternatively: Reaction R10907 (BE24_04860), as in step 1 of module M00006.
2) D-Glucono-1,5-lactone 6-phosphate <=> 6-Phospho-D-gluconate. Reaction R02035 (BE24_07520), as in step 2 of module M00006.
3) 6-Phospho-D-gluconate <=> D-Ribulose 5-phosphate. Reaction R01528 (BE24_04880), as in step 3 of module M00006. Alternatively: Reaction R10221 (BE24_04880), as in step 3 of module M00006.
4) D-Ribulose 5-phosphate <=> D-Xylulose 5-phosphate (R01529, EC 5.1.3.1). Catalysed by ribulose-phosphate 3-epimerase: BE24_03365.
5) From the product of step 3: D-Ribulose 5-phosphate <=> D-Ribose 5-phosphate. D-Ribose 5-phosphate <=> D-Ribulose 5-phosphate (R01056, EC 5.3.1.6). Catalysed by ribose 5-phosphate isomerase A: BE24_09135; ribose 5-phosphate isomerase B: BE24_09330.
6) D-Ribose 5-phosphate + D-Xylulose 5-phosphate <=> Sedoheptulose 7-phosphate + D-Glyceraldehyde 3-phosphate. Sedoheptulose 7-phosphate + D-Glyceraldehyde 3-phosphate <=> D-Ribose 5-phosphate + D-Xylulose 5-phosphate (R01641, EC 2.2.1.1). Catalysed by transketolase: BE24_04005.
7) Sedoheptulose 7-phosphate + D-Glyceraldehyde 3-phosphate <=> D-Erythrose 4-phosphate + D-Fructose 6-phosphate. Reaction R08575. No gene is listed for this step.
8) D-Erythrose 4-phosphate + D-Xylulose 5-phosphate <=> D-Fructose 6-phosphate + D-Glyceraldehyde 3-phosphate. D-Fructose 6-phosphate + D-Glyceraldehyde 3-phosphate <=> D-Erythrose 4-phosphate + D-Xylulose 5-phosphate (R01067, EC 2.2.1.1). Catalysed by transketolase: BE24_04005.
9) D-Fructose 6-phosphate <=> alpha-D-Glucose 6-phosphate. alpha-D-Glucose 6-phosphate <=> D-Fructose 6-phosphate (R13199, EC 5.3.1.9). Catalysed by glucose-6-phosphate isomerase: BE24_02210.
10) alpha-D-Glucose 6-phosphate <=> beta-D-Glucose 6-phosphate (R02739, EC 5.3.1.9). Catalysed by glucose-6-phosphate isomerase: BE24_02210.

Reductive citrate cycle (Arnon-Buchanan cycle) (module M00173, partly present)
1) Acetyl-CoA <=> Pyruvate. 2 Reduced ferredoxin + Acetyl-CoA + CO2 + 2 H+ <=> 2 Oxidized ferredoxin + Pyruvate + CoA (R01196, EC 1.2.7.11). Catalysed by 2-oxoglutarate/2-oxoacid ferredoxin oxidoreductase subunit alpha: BE24_03730; 2-oxoglutarate/2-oxoacid ferredoxin oxidoreductase subunit beta: BE24_03735.
2) Pyruvate <=> Phosphoenolpyruvate. ATP + Pyruvate + Orthophosphate <=> AMP + Phosphoenolpyruvate + Diphosphate (R00206, EC 2.7.9.1). Catalysed by pyruvate, orthophosphate dikinase: BE24_11055.
3) Phosphoenolpyruvate <=> Oxaloacetate. Reaction R00345. No gene is listed for this step.
* Alternative to steps 2-3: Pyruvate <=> Oxaloacetate. ATP + Pyruvate + HCO3- <=> ADP + Orthophosphate + Oxaloacetate (R00344, EC 6.4.1.1). Catalysed by pyruvate carboxylase: BE24_02900.
4) Oxaloacetate <=> (S)-Malate. (S)-Malate + NAD+ <=> Oxaloacetate + NADH + H+ (R00342, EC 1.1.1.37). Catalysed by malate dehydrogenase: BE24_01215.
5) (S)-Malate <=> Fumarate. (S)-Malate <=> Fumarate + H2O (R01082, EC 4.2.1.2). Catalysed by fumarate hydratase, class II: BE24_06845.
6) Fumarate <=> Succinate. Quinone + Succinate <=> Hydroquinone + Fumarate (R02164, EC 1.3.5.1). Catalysed by succinate dehydrogenase flavoprotein subunit: sdhA (BE24_03035); succinate dehydrogenase iron-sulfur subunit: sdhB (BE24_03040); succinate dehydrogenase cytochrome b subunit: BE24_03030.
7) Succinate <=> Succinyl-CoA. ATP + Succinate + CoA <=> ADP + Orthophosphate + Succinyl-CoA (R00405, EC 6.2.1.5). Catalysed by succinyl-CoA synthetase alpha subunit: BE24_03515; succinyl-CoA synthetase beta subunit: sucC (BE24_03510).
8) Succinyl-CoA <=> 2-Oxoglutarate. 2 Reduced ferredoxin + Succinyl-CoA + CO2 + 2 H+ <=> 2 Oxidized ferredoxin + 2-Oxoglutarate + CoA (R01197, EC 1.2.7.11, 1.2.7.3). Catalysed by 2-oxoglutarate/2-oxoacid ferredoxin oxidoreductase subunit alpha: BE24_03730; 2-oxoglutarate/2-oxoacid ferredoxin oxidoreductase subunit beta: BE24_03735.
9) 2-Oxoglutarate <=> Isocitrate. Isocitrate + NADP+ <=> 2-Oxoglutarate + CO2 + NADPH + H+ (R00267, EC 1.1.1.42). Catalysed by isocitrate dehydrogenase: BE24_06110.
10) Isocitrate <=> cis-Aconitate. Isocitrate <=> cis-Aconitate + H2O (R01900, EC 4.2.1.3). Catalysed by aconitate hydratase: BE24_04045.
11) cis-Aconitate <=> Citrate. Citrate <=> cis-Aconitate + H2O (R01325, EC 4.2.1.3). Catalysed by aconitate hydratase: BE24_04045.
12) Citrate <=> (3S)-Citryl-CoA. Reaction R01322. No gene is listed for this step.
13) (3S)-Citryl-CoA <=> Oxaloacetate + Acetyl-CoA. Reaction R00354. No gene is listed for this step.

Reductive pentose phosphate cycle (Calvin cycle) (module M00165, partly present)
1) CO2 + D-Ribulose 1,5-bisphosphate <=> 3-Phospho-D-glycerate. Reaction R00024. No gene is listed for this step.
2) 3-Phospho-D-glycerate <=> 3-Phospho-D-glyceroyl phosphate. ATP + 3-Phospho-D-glycerate <=> ADP + 3-Phospho-D-glyceroyl phosphate (R01512, EC 2.7.2.3). Catalysed by phosphoglycerate kinase: BE24_01650.
3) 3-Phospho-D-glyceroyl phosphate <=> D-Glyceraldehyde 3-phosphate. D-Glyceraldehyde 3-phosphate + Orthophosphate + NAD+ <=> 3-Phospho-D-glyceroyl phosphate + NADH + H+ (R01061, EC 1.2.1.12, 1.2.1.59). Catalysed by glyceraldehyde 3-phosphate dehydrogenase (phosphorylating): BE24_01645; glyceraldehyde-3-phosphate dehydrogenase (NAD(P)+) (phosphorylating): BE24_06075. Alternatively: D-Glyceraldehyde 3-phosphate + Orthophosphate + NADP+ <=> 3-Phospho-D-glyceroyl phosphate + NADPH + H+ (R01063, EC 1.2.1.59). Catalysed by glyceraldehyde-3-phosphate dehydrogenase (NAD(P)+) (phosphorylating): BE24_06075.
4) D-Glyceraldehyde 3-phosphate <=> Glycerone phosphate (R01015, EC 5.3.1.1). Catalysed by triosephosphate isomerase (TIM): tpiA (BE24_01655).
5) D-Glyceraldehyde 3-phosphate + Glycerone phosphate <=> D-Fructose 1,6-bisphosphate. Reaction R01068 (BE24_10980, BE24_08095), as in step 4 of module M00345.
6) D-Fructose 1,6-bisphosphate <=> D-Fructose 6-phosphate. D-Fructose 1,6-bisphosphate + H2O <=> D-Fructose 6-phosphate + Orthophosphate (R00762, EC 3.1.3.11). Catalysed by fructose-1,6-bisphosphatase III: BE24_10030.
7) D-Fructose 6-phosphate + D-Glyceraldehyde 3-phosphate <=> D-Erythrose 4-phosphate + D-Xylulose 5-phosphate. Reaction R01067 (BE24_04005), as in step 8 of module M00004.
8) D-Erythrose 4-phosphate + Glycerone phosphate <=> Sedoheptulose 1,7-bisphosphate. Sedoheptulose 1,7-bisphosphate <=> Glycerone phosphate + D-Erythrose 4-phosphate (R01829, EC 4.1.2.13). Catalysed by fructose-bisphosphate aldolase, class I: BE24_10980; fructose-bisphosphate aldolase, class II: BE24_08095.
9) From the product of step 7: D-Erythrose 4-phosphate + D-Fructose 6-phosphate <=> Sedoheptulose 7-phosphate + D-Glyceraldehyde 3-phosphate. Reaction R08575. No gene is listed for this step.
10) From the product of step 8: Sedoheptulose 1,7-bisphosphate <=> Sedoheptulose 7-phosphate. Reaction R01845. No gene is listed for this step.
11) Sedoheptulose 7-phosphate + D-Glyceraldehyde 3-phosphate <=> D-Ribose 5-phosphate + D-Xylulose 5-phosphate. Reaction R01641 (BE24_04005), as in step 6 of module M00004.
12) D-Ribose 5-phosphate <=> D-Ribulose 5-phosphate. Reaction R01056 (BE24_09135, BE24_09330), as in step 5 of module M00004.
13) From the product of step 11: D-Xylulose 5-phosphate <=> D-Ribulose 5-phosphate. Reaction R01529 (BE24_03365), as in step 4 of module M00004.
14) D-Ribulose 5-phosphate <=> D-Ribulose 1,5-bisphosphate. Reaction R01523. No gene is listed for this step.

Semi-phosphorylative Entner-Doudoroff pathway, gluconate => glycerate-3P (module M00308, partly present)
1) D-Gluconic acid <=> 2-Dehydro-3-deoxy-D-gluconate. Reaction R01538. No gene is listed for this step.
2) 2-Dehydro-3-deoxy-D-gluconate <=> 2-Dehydro-3-deoxy-6-phospho-D-gluconate. ATP + 2-Dehydro-3-deoxy-D-gluconate <=> ADP + 2-Dehydro-3-deoxy-6-phospho-D-gluconate (R01541, EC 2.7.1.45). Catalysed by 2-dehydro-3-deoxygluconokinase: BE24_00330.
3) 2-Dehydro-3-deoxy-6-phospho-D-gluconate <=> D-Glyceraldehyde 3-phosphate + Pyruvate (R05605, EC 4.1.2.14). Catalysed by 2-dehydro-3-deoxyphosphogluconate aldolase / (4S)-4-hydroxy-2-oxoglutarate aldolase: BE24_00325, BE24_09920.
4) D-Glyceraldehyde 3-phosphate <=> 3-Phospho-D-glyceroyl phosphate. Reaction R01061 (BE24_01645, BE24_06075), as in step 3 of module M00165. Alternatively: Reaction R01063 (BE24_06075), as in step 3 of module M00165.
5) 3-Phospho-D-glyceroyl phosphate <=> 3-Phospho-D-glycerate. Reaction R01512 (BE24_01650), as in step 2 of module M00165.

Methylcitrate cycle (module M00982, partly present)
1) Oxaloacetate + Propanoyl-CoA <=> 2-Methylcitrate. 2-Methylcitrate + CoA <=> Propanoyl-CoA + Oxaloacetate + H2O (R00931, EC 2.3.3.5). Catalysed by 2-methylcitrate synthase: BE24_06115.
2) 2-Methylcitrate <=> 2-Methyl-trans-aconitate. Reaction R11263. No gene is listed for this step.
3) 2-Methyl-trans-aconitate <=> (Z)-But-2-ene-1,2,3-tricarboxylate. Reaction R11264. No gene is listed for this step.
4) (Z)-But-2-ene-1,2,3-tricarboxylate <=> (2S,3R)-3-Hydroxybutane-1,2,3-tricarboxylate. (2S,3R)-3-Hydroxybutane-1,2,3-tricarboxylate <=> (Z)-But-2-ene-1,2,3-tricarboxylate + H2O (R04425, EC 4.2.1.99). Catalysed by aconitate hydratase A / 2-methylisocitrate dehydratase: BE24_04045.
5) (2S,3R)-3-Hydroxybutane-1,2,3-tricarboxylate <=> Succinate. Reaction R00409. No gene is listed for this step.
6) Succinate <=> Fumarate. Reaction R02164 (sdhA, sdhB, BE24_03030), as in step 6 of module M00173.
7) Fumarate <=> (S)-Malate. Reaction R01082 (BE24_06845), as in step 5 of module M00173.
8) (S)-Malate <=> Oxaloacetate. Reaction R00342 (BE24_01215), as in step 4 of module M00173. Alternatively: (S)-Malate + Quinone <=> Oxaloacetate + Hydroquinone (R00361, EC 1.1.5.4). Catalysed by malate dehydrogenase (quinone): BE24_09275, BE24_11225.

Assimilatory nitrate reduction, nitrate => ammonia (module M00531, partly present)
1) Nitrate <=> Nitrite. Nitrite + Acceptor + H2O <=> Nitrate + Reduced acceptor (R00798, EC 1.7.99.-). Catalysed by nitrate reductase / nitrite oxidoreductase, alpha subunit: narZ (BE24_09470); nitrate reductase / nitrite oxidoreductase, beta subunit: narH (BE24_09465).
2) Nitrite <=> Ammonia. Ammonia + 3 NAD+ + 2 H2O <=> Nitrite + 3 NADH + 3 H+ (R00787, EC 1.7.1.4). Catalysed by nitrite reductase [NAD(P)H] small subunit: BE24_09485; nitrite reductase [NAD(P)H] large subunit: BE24_09490. Alternatively: Ammonia + 3 NADP+ + 2 H2O <=> Nitrite + 3 NADPH + 3 H+ (R00789, EC 1.7.1.4). Catalysed by nitrite reductase [NAD(P)H] small subunit: BE24_09485; nitrite reductase [NAD(P)H] large subunit: BE24_09490.

Further reactions
* Acetyl-CoA <=> Malonyl-CoA. ATP + Acetyl-CoA + HCO3- <=> ADP + Orthophosphate + Malonyl-CoA (R00742, EC 6.4.1.2). Catalysed by acetyl-CoA carboxylase, biotin carboxylase subunit: BE24_04970, BE24_05700; acetyl-CoA carboxylase carboxyl transferase subunit alpha: BE24_06135; acetyl-CoA carboxylase carboxyl transferase subunit beta: BE24_06140; acetyl-CoA carboxylase biotin carboxyl carrier protein: BE24_05705.
* Propenoyl-CoA <=> Propanoyl-CoA. Propanoyl-CoA + NADP+ <=> Propenoyl-CoA + NADPH + H+ (R00919, EC 1.3.1.-). Catalysed by acrylyl-CoA reductase (NADPH): BE24_09305, BE24_13965.
* (S)-3-Hydroxybutanoyl-CoA <=> Acetoacetyl-CoA. (S)-3-Hydroxybutanoyl-CoA + NAD+ <=> Acetoacetyl-CoA + NADH + H+ (R01975, EC 1.1.1.35). Catalysed by 3-hydroxyacyl-CoA dehydrogenase: BE24_12695.
* Acetoacetyl-CoA <=> Acetyl-CoA. 2 Acetyl-CoA <=> CoA + Acetoacetyl-CoA (R00238, EC 2.3.1.16, 2.3.1.9). Catalysed by acetyl-CoA C-acetyltransferase: BE24_00660, BE24_10340; acetyl-CoA acyltransferase: BE24_12700.
* Catechol <=> 2-Hydroxymuconate semialdehyde. Catechol + Oxygen <=> 2-Hydroxymuconate semialdehyde (R00816, EC 1.13.11.2). Catalysed by catechol 2,3-dioxygenase: BE24_03225, BE24_10105.
* 2-Hydroxymuconate <=> gamma-Oxalocrotonate (R03966, EC 5.3.2.6). Catalysed by 4-oxalocrotonate tautomerase: BE24_04145.
* 4-Methylcatechol <=> 2-Hydroxy-5-methyl-cis,cis-muconic semialdehyde. 4-Methylcatechol + Oxygen <=> 2-Hydroxy-5-methyl-cis,cis-muconic semialdehyde (R05295, EC 1.13.11.2). Catalysed by catechol 2,3-dioxygenase: BE24_03225, BE24_10105.
* 2-Hydroxy-5-methyl-cis,cis-muconate <=> 2-Oxo-5-methyl-cis-muconate (R05389, EC 5.3.2.6). Catalysed by 4-oxalocrotonate tautomerase: BE24_04145.
* Oxaloacetate + Acetyl-CoA <=> Citrate. Citrate + CoA <=> Acetyl-CoA + H2O + Oxaloacetate (R00351, EC 2.3.3.1, 2.3.3.5). Catalysed by citrate synthase: BE24_06115.
* Isocitrate <=> Oxalosuccinate. Isocitrate + NADP+ <=> Oxalosuccinate + NADPH + H+ (R01899, EC 1.1.1.42). Catalysed by isocitrate dehydrogenase: BE24_06110.
* Oxalosuccinate <=> 2-Oxoglutarate. Oxalosuccinate <=> 2-Oxoglutarate + CO2 (R00268, EC 1.1.1.42). Catalysed by isocitrate dehydrogenase: BE24_06110.
* 2-Oxoglutarate <=> L-Glutamate. L-Glutamate + NADP+ + H2O <=> 2-Oxoglutarate + Ammonia + NADPH + H+ (R00248, EC 1.4.1.13). Catalysed by glutamate synthase (NADPH) large chain: BE24_13700; glutamate synthase (NADPH) small chain: BE24_13705.
* 5-Aminopentanoate <=> 5-Oxopentanoate. 5-Aminopentanoate + 2-Oxoglutarate <=> 5-Oxopentanoate + L-Glutamate (R02274, EC 2.6.1.48). Catalysed by 4-aminobutyrate aminotransferase / (S)-3-amino-2-methylpropionate transaminase / 5-aminovalerate transaminase: BE24_11000.
* 5-Oxopentanoate <=> Glutarate. 5-Oxopentanoate + NAD+ + H2O <=> Glutarate + NADH + H+ (R02401, EC 1.2.1.20). Catalysed by succinate-semialdehyde dehydrogenase / glutarate-semialdehyde dehydrogenase: gabD (BE24_10995), gabD (BE24_11520).
* Glutaryl-CoA <=> Crotonoyl-CoA. Glutaryl-CoA + Electron-transferring flavoprotein <=> Crotonoyl-CoA + Reduced electron-transferring flavoprotein + CO2 (R02488, EC 1.3.8.6). Catalysed by glutaryl-CoA dehydrogenase: BE24_12690.
* Glycine <=> L-Serine. 5,10-Methylenetetrahydrofolate + Glycine + H2O <=> Tetrahydrofolate + L-Serine (R00945, EC 2.1.2.1). Catalysed by glycine hydroxymethyltransferase: BE24_08035.
* Hydroxypyruvate <=> D-Glycerate. D-Glycerate + NAD+ <=> Hydroxypyruvate + NADH + H+ (R01388, EC 1.1.1.26). Catalysed by glyoxylate reductase: BE24_02040.
* D-Glycerate <=> 2-Phospho-D-glycerate. D-Glycerate + ATP <=> 2-Phospho-D-glycerate + ADP (R08572, EC 2.7.1.165). Catalysed by glycerate 2-kinase: BE24_01475, BE24_11065.
* 2-Phospho-D-glycerate <=> Phosphoenolpyruvate. 2-Phospho-D-glycerate <=> Phosphoenolpyruvate + H2O (R00658, EC 4.2.1.11). Catalysed by enolase 1/2/3: eno (BE24_01665).
* 3-Oxoadipyl-CoA <=> Succinyl-CoA. Succinyl-CoA + Acetyl-CoA <=> CoA + 3-Oxoadipyl-CoA (R00829, EC 2.3.1.16). Catalysed by acetyl-CoA acyltransferase: BE24_12700.
* Acetate <=> Acetyl-CoA. ATP + Acetate + CoA <=> AMP + Diphosphate + Acetyl-CoA (R00235, EC 6.2.1.1). Catalysed by acetyl-CoA synthetase: BE24_06315, BE24_12870.
* Formate + Tetrahydrofolate <=> 10-Formyltetrahydrofolate. Tetrahydrofolate + Formate + ATP <=> ADP + Orthophosphate + 10-Formyltetrahydrofolate (R00943, EC 6.3.4.3). Catalysed by formate--tetrahydrofolate ligase: BE24_06310.
* 10-Formyltetrahydrofolate <=> 5,10-Methenyltetrahydrofolate. 5,10-Methenyltetrahydrofolate + H2O <=> 10-Formyltetrahydrofolate + H+ (R01655, EC 3.5.4.9). Catalysed by methylenetetrahydrofolate dehydrogenase (NADP+) / methenyltetrahydrofolate cyclohydrolase: BE24_02640.
* 5,10-Methenyltetrahydrofolate <=> 5,10-Methylenetetrahydrofolate. 5,10-Methylenetetrahydrofolate + NADP+ <=> 5,10-Methenyltetrahydrofolate + NADPH (R01220, EC 1.5.1.5). Catalysed by methylenetetrahydrofolate dehydrogenase (NADP+) / methenyltetrahydrofolate cyclohydrolase: BE24_02640.
* 5,10-Methylenetetrahydrofolate <=> 5-Methyltetrahydrofolate. 5-Methyltetrahydrofolate + NAD+ <=> 5,10-Methylenetetrahydrofolate + NADH + H+ (R07168, EC 1.5.1.54). Catalysed by methionine synthase / methylenetetrahydrofolate reductase (NADH): BE24_12740.
* (2R)-3-Sulfolactate <=> 3-Sulfopyruvate. (2R)-3-Sulfolactate + NAD+ <=> 3-Sulfopyruvate + NADH + H+ (R07136, EC 1.1.1.37). Catalysed by malate dehydrogenase: BE24_01215.
* L-Aspartate <=> 4-Phospho-L-aspartate. ATP + L-Aspartate <=> ADP + 4-Phospho-L-aspartate (R00480, EC 2.7.2.4). Catalysed by aspartate kinase: BE24_03925, BE24_04310.
* 4-Phospho-L-aspartate <=> L-Aspartate 4-semialdehyde. L-Aspartate 4-semialdehyde + Orthophosphate + NADP+ <=> 4-Phospho-L-aspartate + NADPH + H+ (R02291, EC 1.2.1.11). Catalysed by aspartate-semialdehyde dehydrogenase: BE24_04315.
* Ascorbate <=> L-Ascorbate 6-phosphate. Protein N(pi)-phospho-L-histidine + Ascorbate <=> Protein histidine + L-Ascorbate 6-phosphate (R07671, EC 2.7.1.194). Catalysed by ascorbate PTS system EIIA or EIIAB component: BE24_10790; ascorbate PTS system EIIB component: BE24_10785; ascorbate PTS system EIIC component: BE24_10780.
